Terpenoid backbone biosynthesis in an organism or community that the file does not name
Subsystem of bin25.mdl (vicru93/Community-scale-metabolic-modelling-in-AD), a genome-scale metabolic model of an organism or community that the file does not name. It holds 9 reactions and 2 genes.
The model file names no subsystems; reactions are grouped by the subsystem or pathway that their identifiers have in BiGG, VMH, KEGG or MetaCyc, so a group may be only a fragment of its pathway.

reaction | equation | compartment | EC | gene rule | PMID
CTP: 2-C-Methyl-D-erythritol 4-phosphate cytidylyltransferase | CTP + 2-C-methyl-D-erythritol4-phosphate => PPi + 4--cytidine5-diphospho-2-C-methyl-D-erythritol | cytosol | 2.7.7.60 | bin25.fa_assembly.RAST.CDS.412_mRNA and bin25.fa_assembly.RAST.CDS.412 | -
(R)-Mevalonate:NADP+ oxidoreductase (CoA acylating) | 2 NADPH + 2 H+ + HMG-CoA => Mevalonic acid + 2 NADP + CoA | cytosol | 1.1.1.34 | - | -
ATP:(R)-mevalonate 5-phosphotransferase | ATP + Mevalonic acid => 5-phosphomevalonate + ADP + H+ | cytosol | 2.7.1.36 | - | -
ATP:(R)-5-phosphomevalonate phosphotransferase | ATP + H+ + 5-phosphomevalonate => ADP + 5-diphosphomevalonate | cytosol | 2.7.4.2 | - | -
ATP:(R)-5-diphosphomevalonate carboxy-lyase (adding ATP; isopentenyl-diphosphate-forming) | 5-diphosphomevalonate + ATP => ADP + Phosphate + CO2 + Isopentenyldiphosphate | cytosol | 4.1.1.33 | - | -
Isopentenyl-diphosphate delta3-delta2-isomerase | Isopentenyldiphosphate => DMAPP | cytosol | 5.3.3.2 | - | -
Dimethylallyl-diphosphate:isopentenyl-diphosphate | Isopentenyldiphosphate + DMAPP => Geranyldiphosphate + PPi + H+ | cytosol | 2.5.1.1 | - | -
Geranyl-diphosphate:isopentenyl-diphosphate geranyltrans-transferase | Isopentenyldiphosphate + Geranyldiphosphate => PPi + H+ + Farnesyldiphosphate | cytosol | 2.5.1.10 | - | -
(2E,6E)-farnesyl-diphosphate:isopentenyl-diphosphate farnesyltranstransferase (adding 3 isopentenyl units) | 3 Isopentenyldiphosphate + Farnesyldiphosphate => 3 PPi + 3 H+ + all-trans-Hexaprenyl diphosphate | cytosol | 2.5.1.83 | - | -